One subsystem of AGORA 1.03 Escherichia albertii KF1, a genome-scale metabolic model of Escherichia albertii KF1: 35 reactions and 47 genes.

- Water + Salicin 6-phosphate -> 2-(Hydroxymethyl)phenol + D-Glucose 6-phosphate in the cytosol. 6-phospho-beta-glucosidase (EC 3.2.1.86), encoded by g.214925.CDS.4251 or g.214925.CDS.3010.
- D-Glucose 6-phosphate <-> beta-D-glucose 6-phosphate in the cytosol. alpha-D-Glucose 6-phosphate ketol-isomerase (EC 5.1.3.15, 5.3.1.9), encoded by g.214925.CDS.2201.
- beta-D-glucose 6-phosphate <-> D-Fructose 6-phosphate in the cytosol. beta-D-Glucose 6-phosphate ketol-isomerase (EC 5.3.1.9), encoded by g.214925.CDS.2201.
- ATP + D-Fructose 6-phosphate -> ADP + D-Fructose 1,6-bisphosphate + proton in the cytosol. Phosphofructokinase (EC 2.7.1.11), encoded by g.214925.CDS.4045 or g.214925.CDS.2020.
- D-Fructose 1,6-bisphosphate <-> Dihydroxyacetone phosphate + Glyceraldehyde 3-phosphate in the cytosol. Fructose-Bisphosphate Aldolase (EC 4.1.2.13), encoded by g.214925.CDS.3319 or g.214925.CDS.4092.
- Dihydroxyacetone phosphate <-> Glyceraldehyde 3-phosphate in the cytosol. Triose-Phosphate Isomerase (EC 5.3.1.1), encoded by g.214925.CDS.2333.
- Glyceraldehyde 3-phosphate + Nicotinamide adenine dinucleotide + hydrogenphosphate <-> 3-Phospho-D-glyceroyl phosphate + proton + Nicotinamide adenine dinucleotide - reduced in the cytosol. Glyceraldehyde-3-Phosphate Dehydrogenase (EC 1.2.1.12, 1.2.1.59), encoded by g.214925.CDS.4198 or g.214925.CDS.179.
- 3-Phospho-D-glyceroyl phosphate + Water -> 3-Phospho-D-glycerate + proton + hydrogenphosphate in the cytosol. Acylphosphatase (EC 3.6.1.7), encoded by g.214925.CDS.696.
- 3-Phospho-D-glycerate + ATP <-> 3-Phospho-D-glyceroyl phosphate + ADP in the cytosol. Phosphoglycerate Kinase (EC 2.7.2.3), encoded by g.214925.CDS.3589.
- 3-Phospho-D-glyceroyl phosphate <-> 2,3-bisphosphonato-D-glycerate(5-) + proton in the cytosol. Diphosphoglyceromutase (EC 5.4.2.4), encoded by g.214925.CDS.4650.
- D-Glycerate 2-phosphate <-> 3-Phospho-D-glycerate in the cytosol. Phosphoglycerate Mutase (EC 5.4.2.1, 5.4.2.11, 5.4.2.12), encoded by (g.214925.CDS.334 or g.214925.CDS.1570) or g.214925.CDS.2527.
- D-Fructose 1,6-bisphosphate + Water -> D-Fructose 6-phosphate + hydrogenphosphate in the cytosol. Fructose-Bisphosphatase (EC 3.1.3.11), encoded by (g.214925.CDS.2335 or g.214925.CDS.3789) or g.214925.CDS.1627 or g.214925.CDS.4231.
- D-Glucose 6-phosphate <-> D-Fructose 6-phosphate in the cytosol. Glucose-6-Phosphate Isomerase (EC 5.3.1.9), encoded by g.214925.CDS.2201.
- D-Glucose 1-phosphate <-> D-Glucose 6-phosphate in the cytosol. Phosphoglucomutase (EC 5.4.2.2, 5.4.2.5, 5.4.2.8), encoded by g.214925.CDS.460.
- Water + Salicin 6-phosphate -> 2-(Hydroxymethyl)phenol + beta-D-glucose 6-phosphate in the cytosol. Salicin 6 phosphate glucohydrolase, encoded by (g.214925.CDS.4251 or g.214925.CDS.3010) or (g.214925.CDS.3010 or g.214925.CDS.4251).
- Arbutin 6-phosphate + Water -> D-Glucose 6-phosphate + Hydroquinone in the cytosol. Arbutin 6-phosphate glucohydrolase (EC 3.2.1.86), encoded by g.214925.CDS.4251 or g.214925.CDS.3010.
- Arbutin 6-phosphate + Water -> beta-D-glucose 6-phosphate + Hydroquinone in the cytosol. Arbutin 6-phosphate glucohydrolase, encoded by (g.214925.CDS.3010 or g.214925.CDS.4251) or (g.214925.CDS.4251 or g.214925.CDS.3010).
- acetate + ATP + Coenzyme A -> Acetyl-CoA + AMP + Diphosphate in the cytosol. Acetyl Coenzyme A Synthetase (EC 6.2.1.1), encoded by g.214925.CDS.2350.
- S-Acetyldihydrolipoamide + Coenzyme A <-> Acetyl-CoA + dihydrolipoamide in the cytosol. pyruvate dehydrogenase (dihydrolipoamide) reversible (EC 2.3.1.12, 2.3.1.168), encoded by g.214925.CDS.969.
- dihydrolipoamide + Nicotinamide adenine dinucleotide -> proton + lipoamide + Nicotinamide adenine dinucleotide - reduced in the cytosol. pyruvate dehydrogenase (dihydrolipoamide dehydrogenase), encoded by g.214925.CDS.1811 or g.214925.CDS.2760 or g.214925.CDS.1811 or (g.214925.CDS.1727 or g.214925.CDS.1849 or g.214925.CDS.1796).
- proton + lipoamide + pyruvate -> S-Acetyldihydrolipoamide + carbon dioxide in the cytosol. pyruvate dehydrogenase (lipoamide) (EC 1.2.4.1), no gene assigned.
- ethanol + Nicotinamide adenine dinucleotide <-> acetaldehyde + proton + Nicotinamide adenine dinucleotide - reduced in the cytosol. alcohol dehydrogenase (ethanol) (EC 1.1.1.1, 1.1.1.71), encoded by (g.214925.CDS.1032 or g.214925.CDS.2860 or g.214925.CDS.2614 or g.214925.CDS.112 or g.214925.CDS.302) or (g.214925.CDS.302 or g.214925.CDS.112 or g.214925.CDS.2614 or g.214925.CDS.2860 or g.214925.CDS.1032).
- 6-Phospho-beta-D-glucosyl-(1,4)-D-glucose + Water -> D-Glucose 6-phosphate + D-glucose in the cytosol. 6-phospho-beta-glucosidase, encoded by (g.214925.CDS.4251 or g.214925.CDS.3010) or (g.214925.CDS.4251 or g.214925.CDS.3010).
- beta D-glucose <-> D-glucose in the cytosol. aldose 1-epimerase (glucose), reversible, encoded by g.214925.CDS.599 or g.214925.CDS.825.
- ATP + D-glucose -> ADP + D-Glucose 6-phosphate + proton in the cytosol. Hexokinase (D-Glucose:ATP) (EC 2.7.1.1, 2.7.1.2), encoded by g.214925.CDS.3466.
- D-Glycerate 2-phosphate <-> Water + Phosphoenolpyruvate in the cytosol. Enolase (EC 4.2.1.11), encoded by g.214925.CDS.3038 or g.214925.CDS.3805.
- ADP + proton + Phosphoenolpyruvate -> ATP + pyruvate in the cytosol. Pyruvate Kinase (EC 2.7.1.40), encoded by g.214925.CDS.4427 or g.214925.CDS.3958.
- (S)-lactate + Nicotinamide adenine dinucleotide <-> proton + Nicotinamide adenine dinucleotide - reduced + pyruvate in the cytosol. L-Lactate Dehydrogenase (EC 1.1.1.27), encoded by g.214925.CDS.1990 or g.214925.CDS.1990.
- ATP + Water + pyruvate -> AMP + 2 proton + Phosphoenolpyruvate + hydrogenphosphate in the cytosol. phosphoenolpyruvate synthase (EC 2.7.9.2), encoded by g.214925.CDS.4195.
- ATP + D-Fructose 1-phosphate -> ADP + D-Fructose 1,6-bisphosphate + proton in the cytosol. fructose-1-phosphate kinase (EC 2.7.1.56), encoded by (unknown gene and g.214925.CDS.4335) or g.214925.CDS.213.
- D-Glucose 1-phosphate + Water -> D-glucose + hydrogenphosphate in the cytosol. Glucose-1-phosphatase, irreversible, encoded by g.214925.CDS.886.
- ATP + D-Glucose 1-phosphate + proton -> ADP alpha-D-glucoside(2-) + Diphosphate in the cytosol. glucose-1-phosphate adenylyltransferase (EC 2.7.7.27), encoded by g.214925.CDS.2019 and unknown gene.
- ATP + beta D-glucose -> ADP + beta-D-glucose 6-phosphate + proton in the cytosol. ATPD-glucose 6-phosphotransferase, encoded by g.214925.CDS.3466.
- GTP + Oxaloacetate -> carbon dioxide + GDP + Phosphoenolpyruvate in the cytosol. Phosphoenolpyruvate Carboxykinase (GTP), encoded by g.214925.CDS.2733.
- ATP + D-Tagatose 6-phosphate -> ADP + proton + D-Tagatose 1,6-biphosphate in the cytosol. Phosphofructokinase (EC 2.7.1.11, 2.7.1.144, 2.7.1.56), encoded by (g.214925.CDS.4335 and unknown gene) or g.214925.CDS.2020 or g.214925.CDS.213.

Subsystem: Glycolysis/gluconeogenesis